Pathway: D-Amino acid metabolism - Francisella sp. LA112445
KEGG pathway frl00470
Organism: Francisella sp. LA112445 (Prokaryotes > Bacteria > other Gammaproteobacteria > Francisella)
Derived from the reference map by orthology, which does not show that the pathway is active here.
Class: Metabolism > Metabolism of other amino acids

Reactions
  L-Arginine <=> D-Arginine (R00567, EC 5.1.1.10). Catalysed by amino-acid racemase: FIP56_08320.
  L-Alanine <=> D-Alanine (R00401, EC 5.1.1.1). Catalysed by alanine racemase: alr (FIP56_04065).
  D-Alanine => D-Alanyl-D-alanine. ATP + 2 D-Alanine <=> ADP + Orthophosphate + D-Alanyl-D-alanine (R01150, EC 6.3.2.4). Catalysed by D-alanine-D-alanine ligase: FIP56_00755.
  L-Glutamine <=> D-Glutamine (R00579, EC 5.1.1.10). Catalysed by amino-acid racemase: FIP56_08320.
  D-Glutamine => D-Glutamate. D-Glutamine + H2O <=> D-Glutamate + Ammonia (R01579, EC 3.5.1.2). Catalysed by glutaminase: glsA (FIP56_00820).
  D-Glutamate => UDP-N-acetylmuramoyl-L-alanyl-D-glutamate. ATP + UDP-N-acetylmuramoyl-L-alanine + D-Glutamate <=> ADP + Orthophosphate + UDP-N-acetylmuramoyl-L-alanyl-D-glutamate (R02783, EC 6.3.2.9). Catalysed by UDP-N-acetylmuramoylalanine--D-glutamate ligase: murD (FIP56_08030).
  N-Acetyl-D-glutamate <=> N-Acetyl-L-glutamate (R13097, EC 5.1.1.25). Catalysed by L-Ala-D/L-Glu epimerase / N-acetyl-D-glutamate racemase: FIP56_06350.
  L-Glutamate <=> D-Glutamate (R00260, EC 5.1.1.3). Catalysed by glutamate racemase: FIP56_06790.
  L-Serine <=> D-Serine (R00589, EC 5.1.1.10). Catalysed by amino-acid racemase: FIP56_08320.
  L-Ornithine <=> D-Ornithine (R00672, EC 5.1.1.10). Catalysed by amino-acid racemase: FIP56_08320.
  L-Cysteine <=> D-Cysteine (R00903, EC 5.1.1.10). Catalysed by amino-acid racemase: FIP56_08320.
  LL-2,6-Diaminoheptanedioate <=> meso-2,6-Diaminoheptanedioate (R02735, EC 5.1.1.7). Catalysed by diaminopimelate epimerase: dapF (FIP56_07690).
  meso-2,6-Diaminoheptanedioate => L-Lysine. meso-2,6-Diaminoheptanedioate <=> L-Lysine + CO2 (R00451, EC 4.1.1.20). Catalysed by diaminopimelate decarboxylase: FIP56_01575, lysA (FIP56_08685).
  L-Lysine <=> D-Lysine (R00460, EC 5.1.1.10). Catalysed by amino-acid racemase: FIP56_08320.
